Path2Models BMID000000141198: Cysteine and methionine metabolism
Organism: Corynebacterium aurimucosum (strain ATCC 700975 / DSM 44827 / CN-1)
35 reactions and 38 genes.
The model assigns no subsystems; reactions are grouped by the KEGG pathway of their KEGG reaction, so a group may be only a fragment of its pathway. Arrows are two-way because the pipeline did not curate directions.

- ATP + L-aspartate(1-) <=> 4-phosphonato-L-aspartic acid(2-) + ADP in the intracellular. ATP:L-aspartate 4-phosphotransferase (EC 2.7.2.4), encoded by CAURI_RS01095 [cauri_0185] or MetaCyc_GMCS_2379_MONOMER.
- H(+) + 4-phosphonato-L-aspartic acid(2-) + NADPH <=> L-aspartate 4-semialdehyde + NADP(+) + phosphate in the intracellular. L-Aspartate-4-semialdehyde:NADP+ oxidoreductase (phosphorylating) (EC 1.2.1.11), encoded by CAURI_RS01100 [cauri_0186] or MetaCyc_GMCS_2378_MONOMER.
- H(+) + NADH(2-) + L-aspartate 4-semialdehyde <=> L-homoserine zwitterion + NAD(+) in the intracellular. L-Homoserine:NAD+ oxidoreductase (EC 1.1.1.3), encoded by CAURI_RS05505 [cauri_1049].
- H(+) + L-aspartate 4-semialdehyde + NADPH <=> L-homoserine zwitterion + NADP(+) in the intracellular. L-homoserine:NADP+ oxidoreductase (EC 1.1.1.3), encoded by CAURI_RS05505 [cauri_1049] or MetaCyc_GMCS_2571_MONOMER.
- CoA + O-acetyl-L-homoserine zwitterion <=> acetyl-CoA(4-) + L-homoserine zwitterion in the intracellular. Acetyl-CoA:L-homoserine O-acetyltransferase (EC 2.3.1.31), encoded by metX [cauri_0512] or MetaCyc_GMCS_1235_MONOMER.
- CoA + O-acetyl-L-serine zwitterion <=> acetyl-CoA(4-) + L-serine in the intracellular. acetyl-CoA:L-serine O-acetyltransferase (EC 2.3.1.30), encoded by epsC [cauri_2145] or MetaCyc_GMCS_1981_MONOMER.
- 2-aminoacrylic acid + H2O <=> L-serine in the intracellular. L-Serine hydro-lyase (EC 4.3.1.17), encoded by CAURI_RS07330 [cauri_1402].
- H2O + L-cystathionine dizwitterion <=> homocysteine zwitterion + L-serine in the intracellular. L-serine hydro-lyase (adding homocysteine; L-cystathionine-forming) (EC 4.2.1.22), encoded by MetaCyc_GMCS_1982_MONOMER or MetaCyc_GMCS_149_MONOMER.
- H2O + L-cystathionine dizwitterion <=> homocysteine zwitterion + NH4(+) + pyruvate in the intracellular. L-cystathionine L-homocysteine-lyase (deaminating; pyruvate-forming) (EC 4.4.1.8), encoded by CAURI_RS09515 [cauri_1822] or MetaCyc_GMCS_2130_MONOMER.
- homocysteine zwitterion + 5-methyltetrahydropteroyltri-L-glutamate(4-) <=> tetrahydropteroyltri-L-glutamate(4-) + L-methionine zwitterion in the intracellular. 5-Methyltetrahydropteroyltri-L-glutamate:L-homocysteine S-methyltransferase (EC 2.1.1.14), encoded by metE [cauri_0020] or CAURI_RS08570 [cauri_1643] or mmuM [cauri_0617] or MetaCyc_GMCS_2192_MONOMER.
- H2O + ATP + L-methionine zwitterion <=> diphosphate(3-) + S-adenosyl-L-methionine + phosphate in the intracellular. ATP:L-methionine S-adenosyltransferase (EC 2.5.1.6), encoded by metK [cauri_1185] or MetaCyc_GMCS_690_MONOMER or MetaCyc_GMCS_284_MONOMER.
- H(+) + S-adenosyl-L-homocysteine + L-methionine zwitterion <=> homocysteine zwitterion + S-adenosyl-L-methionine in the intracellular. S-Adenosyl-L-methionine:L-homocysteine S-methyltransferase (EC 2.1.1.-, 2.1.1.10), encoded by mmuM [cauri_0617] or metE [cauri_0020] or CAURI_RS08570 [cauri_1643].
- H(+) + S-adenosyl-L-methionine <=> CO(2) + S-adenosylmethioninaminium in the intracellular. S-adenosyl-L-methionine carboxy-lyase [(5-deoxy-5-adenosyl)(3-aminopropyl)methylsulfonium-forming] (EC 4.1.1.50), no gene assigned.
- H(+) + spermidine(3+) + 5'-S-methyl-5'-thioadenosine <=> putrescine + S-adenosylmethioninaminium in the intracellular. S-adenosylmethioninamine:putrescine 3-aminopropyltransferase (EC 2.5.1.16), encoded by MetaCyc_GMCS_780_MONOMER.
- H(+) + a DNA 5-methylcytosine + S-adenosyl-L-homocysteine <=> DNA-Cytosines + S-adenosyl-L-methionine in the intracellular. S-Adenosyl-L-methionine:DNA (cytosine-5-)-methyltransferase (EC 2.1.1.37), encoded by MetaCyc_GMCS_303_MONOMER.
- homocysteine zwitterion + (S)-4,5-dihydroxypentane-2,3-dione <=> S-(5-deoxy-D-ribos-5-yl)-L-homocysteine zwitterion in the intracellular. S-(5-deoxy-D-ribos-5-yl)-L-homocysteine homocysteine-lyase [(4S)-4,5-dihydroxypentan-2,3-dione-forming] (EC 4.4.1.21), encoded by CAURI_RS01545 [cauri_0275] or MetaCyc_GMCS_235_MONOMER.
- adenine + S-(5-deoxy-D-ribos-5-yl)-L-homocysteine zwitterion <=> S-adenosyl-L-homocysteine + H2O in the intracellular. S-Adenosyl-L-homocysteine homocysteinylribohydrolase (EC 3.2.2.9), encoded by CAURI_RS12170 [cauri_2328] or MetaCyc_GMCS_1878_MONOMER.
- O-succinyl-L-homoserinate(1-) + hydrogen sulfide <=> homocysteine zwitterion + succinate(2-) in the intracellular. O4-succinyl-L-homoserine:hydrogen sulfide S-(3-amino-3-carboxypropyl)transferase (EC 2.5.1.-, 2.5.1.48, 4.2.99.9), encoded by CAURI_RS10720 [cauri_2045].
- H(+) + thioredoxin + trioxidosulfanidosulfate(1-) + O-acetyl-L-homoserine zwitterion <=> homocysteine zwitterion + thioredoxin disulfide + acetate + HSO(3)(-) in the intracellular. O-acetyl-L-homoserine acetate-lyase (L-homocysteine forming) (EC 2.5.1.49), encoded by CAURI_RS10720 [cauri_2045] or CAURI_RS02750 [cauri_0513].
- acetate + L-cysteine zwitterion <=> O-acetyl-L-serine zwitterion + hydrogen sulfide in the intracellular. O3-acetyl-L-serine:hydrogen-sulfide 2-amino-2-carboxyethyltransferase (EC 2.5.1.47, 2.5.1.49, 2.5.1.65, 4.2.99.8), encoded by CAURI_RS01970 [cauri_0358] or cysK [cauri_2144] or MetaCyc_GMCS_1982_MONOMER.
- H(+) + S-sulfo-L-cysteine + acetate <=> trioxidosulfanidosulfate(1-) + O-acetyl-L-serine zwitterion in the intracellular. O3-Acetyl-L-serine acetate-lyase (adding hydrogen sulfide) (EC 2.5.1.47, 2.5.1.48), encoded by MetaCyc_GMCS_1982_MONOMER.
- pyruvate + trioxidosulfanidosulfate(1-) <=> 3-mercaptopyruvate + HSO(3)(-) in the intracellular. 3-Mercaptopyruvate:cyanide sulfurtransferase (EC 2.8.1.2), encoded by CAURI_RS02970 [cauri_0556] or CAURI_RS12080 [cauri_2309].
- H(+) + NADH(2-) + 3-mercaptopyruvate <=> NAD(+) + 3-Mercaptolactate in the intracellular. 3-Mercaptolactate:NAD+ oxidoreductase (EC 1.1.1.27), encoded by CAURI_RS12550 [cauri_2403].
- H2O + L-cysteine zwitterion <=> H(+) + NH4(+) + pyruvate + hydrogen sulfide in the intracellular. L-Cysteine hydrogen-sulfide-lyase (deaminating; pyruvate-forming) (EC 4.1.99.1, 4.4.1.1, 4.4.1.8), encoded by CAURI_RS09515 [cauri_1822].
- O-acetyl-L-homoserine zwitterion + hydrogen sulfide <=> homocysteine zwitterion + acetate in the intracellular. O-acetyl-L-homoserine:hydrogen sulfide S-(3-amino-3-carboxypropyl)transferase (EC 2.5.1.49, 4.2.99.10, 4.2.99.8), encoded by CAURI_RS02750 [cauri_0513] or CAURI_RS10720 [cauri_2045] or MetaCyc_GMCS_1234_MONOMER.
- H(+) + acetate + L-cystathionine dizwitterion <=> L-cysteine zwitterion + O-acetyl-L-homoserine zwitterion in the intracellular. O-Acetyl-L-homoserine succinate-lyase (adding cysteine) (EC 2.5.1.48, 2.5.1.49, 4.2.99.9), encoded by CAURI_RS10720 [cauri_2045] or MetaCyc_GMCS_2096_MONOMER.
- H(+) + succinate(2-) + L-cystathionine dizwitterion <=> L-cysteine zwitterion + O-succinyl-L-homoserinate(1-) in the intracellular. O-Succinyl-L-homoserine succinate-lyase (adding cysteine) (EC 2.5.1.48, 4.2.99.9), encoded by CAURI_RS10720 [cauri_2045] or MetaCyc_GMCS_2096_MONOMER.
- H2O + L-cystathionine dizwitterion <=> NH4(+) + 2-oxobutanoate + L-cysteine zwitterion in the intracellular. L-cystathionine cysteine-lyase (deaminating; 2-oxobutanoate-forming) (EC 4.4.1.1), encoded by MetaCyc_GMCS_1982_MONOMER.
- H(+) + H2O + O-succinyl-L-homoserinate(1-) <=> 2 H(+) + NH4(+) + 2-oxobutanoate + succinate(2-) in the intracellular. O-Succinyl-L-homoserine succinate-lyase (deaminating; 2-oxobutanoate-forming) (EC 2.5.1.48, 4.2.99.9), encoded by CAURI_RS10720 [cauri_2045] or MetaCyc_GMCS_2096_MONOMER.
- H2O + L-cystine zwitterion <=> NH4(+) + pyruvate + 3-disulfanyl-L-alanine zwitterion in the intracellular. L-Cystine L-Cysteine-lyase (deaminating) (EC 4.4.1.1, 4.4.1.8), encoded by CAURI_RS09515 [cauri_1822].
- L-methionine zwitterion + (6S)-5,6,7,8-tetrahydrofolate <=> homocysteine zwitterion + 5-methyltetrahydrofolate(2-) in the intracellular. 5-Methyltetrahydrofolate:L-homocysteine S-methyltransferase (EC 2.1.1.13, 2.1.1.14), encoded by metE [cauri_0020] or mmuM [cauri_0617] or CAURI_RS08570 [cauri_1643].
- homocysteine zwitterion + betaine <=> N,N-dimethylglycine zwitterion + L-methionine zwitterion in the intracellular. Trimethylaminoacetate:L-homosysteine S-methyltransferase (EC 2.1.1.5), encoded by metE [cauri_0020] or mmuM [cauri_0617] or CAURI_RS08570 [cauri_1643].
- adenine + 5-S-methyl-5-thio-alpha-D-ribofuranose <=> 5'-S-methyl-5'-thioadenosine + H2O in the intracellular. Methylthioadenosine methylthioribohydrolase (EC 3.2.2.16, 3.2.2.9), encoded by CAURI_RS12170 [cauri_2328].
- 2-oxoglutarate + L-cysteate(1-) <=> 3-sulfonatopyruvate(2-) + L-glutamate in the intracellular. L-cysteate:2-oxoglutarate aminotransferase (EC 2.6.1.1), encoded by MetaCyc_GMCS_2591_MONOMER.
- S-methyl-5-thio-alpha-D-ribose 1-phosphate(2-) <=> S-methyl-5-thio-D-ribulose 1-phosphate(2-) in the intracellular. 5-Methylthio-5-deoxy-D-ribose-1-phosphate ketol-isomerase (EC 5.3.1.23), no gene assigned.